Histidine metabolism in Escherichia coli UMN026
Subsystem of AGORA2 Escherichia coli UMN026, a genome-scale metabolic model of Escherichia coli UMN026, version 2.01. It holds 13 reactions and 10 genes.

- ATP + 5-Phospho-alpha-D-ribose 1-diphosphate → Diphosphate + 1-(5-Phosphoribosyl)-ATP in the cytosol. ATP phosphoribosyltransferase (EC 2.4.2.17), encoded by 585056.7.2542_1.peg. MetaNetX MNXR68424.
- H2O + 1-(5-Phosphoribosyl)-ATP → H+ + Diphosphate + 1-(5-Phosphoribosyl)-AMP in the cytosol. phosphoribosyl-ATP pyrophosphatase (EC 3.6.1.31), encoded by 585056.7.2549_5_4.peg. MetaNetX MNXR4426.
- H2O + 1-(5-Phosphoribosyl)-AMP → 1-(5-Phosphoribosyl)-5-[(5-phosphoribosylamino)methylideneamino]imidazole-4-carboxamide in the cytosol. phosphoribosyl-AMP cyclohydrolase (EC 3.5.4.19), encoded by 585056.7.2549_5_4.peg. MetaNetX MNXR4424.
- 1-(5-Phosphoribosyl)-5-[(5-phosphoribosylamino)methylideneamino]imidazole-4-carboxamide ⇌ 5-[(5-phospho-1-deoxyribulos-1-ylamino)methylideneamino]-1-(5-phosphoribosyl)imidazole-4-carboxamide in the cytosol. 1-(5-phosphoribosyl)-5-[(5-phosphoribosylamino)methylideneamino)imidazole-4-carboxamide isomerase (EC 5.3.1.16), encoded by 585056.7.2547_6.peg. MetaNetX MNXR4439.
- L-glutamine + 5-[(5-phospho-1-deoxyribulos-1-ylamino)methylideneamino]-1-(5-phosphoribosyl)imidazole-4-carboxamide → 5-Amino-1-(5-Phospho-D-ribosyl)imidazole-4-carboxamide + D-erythro-1-(Imidazol-4-yl)glycerol 3-phosphate + L-glutamate + H+ in the cytosol. Imidazole-glycerol-3-phosphate synthase (EC 2.4.2.-), encoded by 585056.7.2546_7.peg. MetaNetX MNXR31741.
- D-erythro-1-(Imidazol-4-yl)glycerol 3-phosphate → H2O + 3-(Imidazol-4-yl)-2-oxopropyl phosphate in the cytosol. imidazoleglycerol-phosphate dehydratase (EC 4.2.1.19), encoded by 585056.7.2545_11_8.peg. MetaNetX MNXR3090.
- 2-Oxoglutarate + L-Histidinol phosphate ⇌ L-glutamate + 3-(Imidazol-4-yl)-2-oxopropyl phosphate in the cytosol. Histidinol-phosphate aminotransferase (EC 2.6.1.9), encoded by 585056.7.2544_9.peg. MetaNetX MNXR31722.
- H2O + L-Histidinol phosphate → L-Histidinol + phosphate in the cytosol. histidinol-phosphatase (EC 3.1.3.15), encoded by 585056.7.2545_11_8.peg. MetaNetX MNXR2969.
- H2O + L-Histidinol + 2 NAD+ → 3 H+ + L-histidine + 2 NADH in the cytosol. histidinol dehydrogenase (EC 1.1.1.23), encoded by 585056.7.2543_15.peg. MetaNetX MNXR2968.
- L-histidine → Ammonium + Urocanate in the cytosol. Histidase (EC 4.3.1.3), encoded by ECUMN_0807. MetaNetX MNXR83116.
- L-Histidinol + NAD+ ⇌ H+ + L-Histidinal + NADH in the cytosol. L-histidinol:NAD+ oxidoreductase, encoded by ECUMN_2362. MetaNetX MNXR58251.
- H2O + L-Histidinal + NAD+ → 2 H+ + L-histidine + NADH in the cytosol. L-histidinal:NAD+ oxidoreductase, encoded by ECUMN_2362. MetaNetX MNXR59227.
- H2O + Indole-3-acetamide → indole-3-acetate + Ammonium in the cytosol. iad[c] amidohydrolase (EC 3.5.1.4), encoded by ECUMN_0240. MetaNetX MNXR81679.

Genes: 585056.7.2542_1.peg, ECUMN_0807, 585056.7.2543_15.peg, ECUMN_2362, 585056.7.2545_11_8.peg, 585056.7.2544_9.peg, 585056.7.2546_7.peg, ECUMN_0240, 585056.7.2549_5_4.peg, 585056.7.2547_6.peg